# Biosynthesis of siderophore group nonribosomal peptides - Burkholderia cenocepacia J2315
KEGG pathway bcj01053
Organism: Burkholderia cenocepacia J2315 (Prokaryotes > Bacteria > Betaproteobacteria > Burkholderia)
Derived from the reference map by orthology, which does not show that the pathway is active here.
Class: Metabolism > Metabolism of terpenoids and polyketides

Reactions:
  Chorismate <=> Isochorismate (R01717, EC 5.4.4.2). Catalysed by salicylate biosynthesis isochorismate synthase: pchA (BCAM2235).
  Isochorismate => Salicylate. Isochorismate <=> Salicylate + Pyruvate (R06602, EC 4.2.99.21). Catalysed by isochorismate pyruvate lyase: pchB (BCAM2234).

Other genes on the map:
  pchD (BCAM2232): putative pyochelin biosynthetic protein PchD [K12238; EC 6.2.1.61]
  pchE (BCAM2230): dihydroaeruginoic acid synthetase PchE [K12239; EC 6.2.1.69]
  pchG (BCAM2227): putative pyochelin biosynthetic protein PchG [K12241]
